Clostridium saccharobutylicum (jmcamza/biotech-strains-gems): ATP-driven transport
Organism: Clostridium saccharobutylicum
3 reactions and 8 genes.
The model file names no subsystems; reactions are grouped by the subsystem or pathway that their identifiers have in BiGG, VMH, KEGG or MetaCyc, so a group may be only a fragment of its pathway.

reaction | equation | compartment | EC | gene rule | PMID
ARGabc: L-arginine transport via ABC system | ATP [cytosol] + H2O [cytosol] + L-Arginine [extracellular space] => ADP [cytosol] + L-Arginine [cytosol] + H+ [cytosol] + Phosphate [cytosol] | several | 3.6.3.21 | WP_022744578.1 and WP_022750331.1 and WP_022750339.1 | -
RAFFabc: Raffinose transport via ABC system (import) | ATP [cytosol] + H2O [cytosol] + Raffinose [extracellular space] => ADP [cytosol] + H+ [cytosol] + Phosphate [cytosol] + Raffinose [cytosol] | several | - | - | -
THRabc: L-threonine transport via ABC system | ATP [cytosol] + H2O [cytosol] + L-Threonine [extracellular space] => ADP [cytosol] + H+ [cytosol] + Phosphate [cytosol] + L-Threonine [cytosol] | several | - | WP_022747428.1 and WP_022747429.1 and WP_022747431.1 and WP_022747432.1 and WP_022747433.1 | -

Genes: WP_022744578.1, WP_022750331.1, WP_022750339.1, WP_022747428.1, WP_022747429.1, WP_022747431.1, WP_022747432.1, WP_022747433.1